Core_model_1_0_0_alpha (Subasree514/Flux_Simulations): aerobicrespiration--electrondonorIII
Organism: an organism or community that the file does not name
3 reactions.

- UBIQUINOL [mitochondrion innermembrane interacting with inter membrane space] + 2 Oxidized_Ferroproteins [mitochondrion] -> 2 H+ [mitochondrion] + 2 Reduced_Ferroproteins [mitochondrion] + UBIQUINONE [mitochondrion innermembrane interacting with inter membrane space]. RXN-6883:NIL, no gene assigned.
- 4 H+ + 4 Reduced_Ferroproteins + OXYGEN-MOLECULE -> 4 Oxidized_Ferroproteins + 2 H2O in the mitochondrion. RXN-6884:NIL, no gene assigned.
- 2 Oxidized_Ferroproteins [mitochondrion] + UBIQUINOL [mitochondrion innermembrane interacting with cristal space] -> 2 H+ [mitochondrion] + 2 Reduced_Ferroproteins [mitochondrion] + UBIQUINONE [mitochondrion innermembrane interacting with cristal space]. RXN-6883:NIL, no gene assigned.